Vitamin B12 and protoheme metabolism in an organism or community that the file does not name
Subsystem of SRR9220490.asm1 (Gibbons-Lab/2021_microbiome_course_data), a genome-scale metabolic model of an organism or community that the file does not name. It holds 3 reactions and 2 genes.
The model file names no subsystems; reactions are grouped by the subsystem or pathway that their identifiers have in BiGG, VMH, KEGG or MetaCyc, so a group may be only a fragment of its pathway.

- Adenosyl cobinamide + GTP ⇌ Adenosyl cobinamide phosphate + GDP + H+ in the cytosol. GDOCBIK, encoded by k141_68_84.
- S-Adenosyl-L-methionine + 7 H+ + Uroporphyrinogen III → S-Adenosyl-L-homocysteine + Precorrin-1 in the cytosol. SAMU3, encoded by k141_125_31.
- S-Adenosyl-L-methionine + Precorrin-1 → S-Adenosyl-L-homocysteine + Dihydrosirohydrochlorin + 8 H+ in the cytosol. ALMPC, encoded by k141_125_31.

Genes: k141_125_31, k141_68_84